1262988.0 (lanl/friendlyNets): Reactions with no subsystem (part 2 of 2)
Organism: Firmicutes bacterium CAG:95
224 reactions and 173 genes.

reaction | equation | compartment | EC | gene rule | PMID
anteisoheptadecanoyl-UDP-glucosyltransferase (monoglucosyl) | 1,2-Dianteisoheptadecanoyl-sn-glycerol + UDP-glucose <=> Monoglucosyl-1,2 dianteisoheptadecanoylglycerol + UDP | cytosol | - | CDF08253.1 | -
anteisoheptadecanoyl-UDP-glucosyltransferase (diglucosyl) | UDP-glucose + Monoglucosyl-1,2 dianteisoheptadecanoylglycerol <=> Diglucosyl-1,2 dianteisoheptadecanoylglycerol + UDP | cytosol | - | CDF08253.1 | -
8-methyl-3-oxo-nonanoyl-ACP:NADP+ oxidoreductase | 8-methyl-3-oxo-nonanoyl-ACP + NADPH + H+ <=> 8-methyl-3-hydroxy-nonanoyl-ACP + NADP | cytosol | 1.1.1.0 | CDF06832.1 | -
NAD kinase (dTTP) | TTP + NAD => dTDP + NADP + H+ | cytosol | 2.7.1.23 | CDF07846.1 | -
methionyl aminopeptidase | gly-pro-L + H2O => Glycine + L-Proline | cytosol | - | CDF06732.1 or CDF08314.1 | -
FACOAL150(anteiso) | fa4 + ATP + CoA => fa4coa + PPi + AMP | cytosol | 6.2.1.3 | CDF08021.1 | -
3-Hydroxyoctodecanoyl-ACP:NADP+ oxidoreductase | 3-Oxooctodecanoyl-ACP + NADPH + H+ <=> 3-Hydroxyoctodecanoyl-ACP + NADP | cytosol | 1.1.1.0 | CDF06832.1 | -
isotetradecanoyl-phosphatidate cytidylyltransferase | 1,2-diisotetradecanoyl-sn-glycerol 3-phosphate + CTP => CDP-1,2-diisotetradecanoylglycerol + PPi + H+ | cytosol | 2.7.7.41 | CDF07231.1 | -
N-Acetyl-D-glucosamine(anhydrous)N-Acetylmuramyl-tetrapeptide beta -1,4-N-acetylglucosaminidase | N-Acetyl-D-glucosamine(anhydrous)N-Acetylmuramyl-tetrapeptide + H2O <=> N-Acetyl-D-glucosamine + 1,6-anhydrous-N-Acetylmuramyl-tetrapeptide | cytosol | - | CDF06299.1 | -
anhydrous-N-Acetylmuramyl-tetrapeptide amidase | H2O + 1,6-anhydrous-N-Acetylmuramyl-tetrapeptide <=> L-alanine-D-glutamate-meso-2,6-diaminoheptanedioate-D-alanine + 1,6-anhydrous-N-Acetylmuramate | cytosol | - | CDF06497.1 | -
N-Acetyl-D-glucosamine(anhydrous)N-Acetylmuramyl-tetrapeptide amidase | H2O + N-Acetyl-D-glucosamine(anhydrous)N-Acetylmuramyl-tetrapeptide <=> L-alanine-D-glutamate-meso-2,6-diaminoheptanedioate-D-alanine + N-Acetyl-D-glucosamine(anhydrous)N-Acetylmuramic acid | cytosol | - | CDF06497.1 | -
N-Acetyl-D-glucosamine(anhydrous)N-Acetylmuramyl-tripeptide amidase | N-Acetyl-D-glucosamine(anhydrous)N-Acetylmuramyl-tripeptide + H2O <=> L-alanine-D-glutamate-meso-2,6-diaminoheptanedioate + N-Acetyl-D-glucosamine(anhydrous)N-Acetylmuramic acid | cytosol | - | CDF06497.1 | -
anhydrous-N-Acetylmuramyl-tripeptide amidase | 1,6-anhydrous-N-Acetylmuramyl-tripeptide + H2O <=> 1,6-anhydrous-N-Acetylmuramate + L-alanine-D-glutamate-meso-2,6-diaminoheptanedioate | cytosol | - | CDF06497.1 | -
lactate oxidation | L-Lactate + Ubiquinone-8 => Ubiquinol-8 + Pyruvate | cytosol | 1.1.2.3 | CDF07754.1 or CDF06381.1 | -
UTP:pyruvate 2-O-phosphotransferase | UTP + Pyruvate => UDP + Phosphoenolpyruvate + H+ | cytosol | 2.7.1.40 | CDF07741.1 | -
CTP:pyruvate 2-O-phosphotransferase | Pyruvate + CTP => Phosphoenolpyruvate + H+ + CDP | cytosol | 2.7.1.40 | CDF07741.1 | -
pyruvate carboxylase | H2O + ATP + CO2 + Pyruvate => ADP + Phosphate + Oxaloacetate + 2 H+ | cytosol | - | - | -
4-methyl-3-oxo-pentanoyl-ACP:NADP+ oxidoreductase | 4-methyl-3-oxo-pentanoyl-ACP + NADPH + H+ <=> 4-methyl-3-hydroxy-pentanoyl-ACP + NADP | cytosol | 1.1.1.0 | CDF06832.1 | -
10-methyl-3-oxo-undecanoyl-ACP:NADP+ oxidoreductase | 10-methyl-3-oxo-undecanoyl-ACP + NADPH + H+ <=> 10-methyl-3-hydroxy-undecanoyl-ACP + NADP | cytosol | 1.1.1.0 | CDF06832.1 | -
5-methyl-3-oxo-hexanoyl-ACP:NADP+ oxidoreductase | 5-methyl-3-oxo-hexanoyl-ACP + NADPH + H+ <=> 5-methyl-3-hydroxy-hexanoyl-ACP + NADP | cytosol | 1.1.1.0 | CDF06832.1 | -
guanylate kinase (GMP:dATP) | H+ + dATP + GMP <=> GDP + dADP | cytosol | - | CDF07860.1 | -
Isomaltose 6-alpha-D-glucanohydrolase | Brachiose + H2O => 2 D-Glucose | cytosol | 3.2.1.10 | CDF06517.1 | -
RNA transcription | => RNA transcription | cytosol | - | (CDF08116.1 or CDF08117.1) and CDF07133.1 and CDF07081.1 and CDF06890.1 and CDF08320.1 and (CDF08116.1 or CDF08117.1) and CDF07817.1 | -
isotetradecanoyl-UDP-glucosyltransferase (monoglucosyl) | 1,2-Diisotetradecanoyl-sn-glycerol + UDP-glucose <=> Monoglucosyl-1,2 diisotetradecanoylglycerol + UDP | cytosol | - | CDF08253.1 | -
isotetradecanoyl-UDP-glucosyltransferase (diglucosyl) | UDP-glucose + Monoglucosyl-1,2 diisotetradecanoylglycerol <=> Diglucosyl-1,2 diisotetradecanoylglycerol + UDP | cytosol | - | CDF08253.1 | -
murein D,D-carboxypeptidase (murein5p4p) (periplasm) | two linked disacharide pentapeptide and tetrapeptide murein units (uncrosslinked, middle of chain) + H2O <=> D-Alanine + two linked disacharide tetrapeptide murein units (uncrosslinked, middle of chain) | cytosol | 3.4.16.4 | CDF06041.1 or CDF06796.1 or CDF08657.1 or CDF07177.1 or CDF07600.1 or CDF08652.1 | -
murein D,D-carboxypeptidase (murein5px4p) (periplasm) | two disacharide linked murein units, pentapeptide crosslinked tetrapeptide (A2pm->D-ala) (middle of chain) + H2O <=> D-Alanine + two disacharide linked murein units, tetrapeptide corsslinked tetrapeptide (A2pm->D-ala) (middle of chain) | cytosol | 3.4.16.4 | CDF06041.1 or CDF06796.1 or CDF08657.1 or CDF07177.1 or CDF07600.1 or CDF08652.1 | -
D-alanine-poly(phosphoribitol) ligase | 45 ATP + 45 D-Alanine + Prenol-45n teichoic acid => 45 PPi + 45 AMP + 90 H+ + Prenol-45n teichoic acid-alanine substituted | cytosol | 6.1.1.13 | - | -
stearoyl-lipoteichoic acid synthesis (n=24), unlinked, D-alanine substituted | 24 ATP + 24 D-Alanine + Stearoyllipoteichoic acid (n=24), linked, unsubstituted => 24 PPi + 24 AMP + 48 H+ + Stearoyllipoteichoic acid (n=24), linked, D-alanine substituted | cytosol | - | - | -
murein D,D-endopeptidase (murein4px4p) (periplasm) | two disacharide linked murein units, tetrapeptide corsslinked tetrapeptide (A2pm->D-ala) (middle of chain) + H2O <=> two linked disacharide tetrapeptide murein units (uncrosslinked, middle of chain) | cytosol | - | CDF06041.1 or CDF06796.1 or CDF08657.1 or CDF07177.1 or CDF07600.1 or CDF08652.1 | -
CDP-diacylglycerol synthetase (n-C12:0) | 1,2-didodecanoyl-sn-glycerol 3-phosphate + CTP => CDP-1,2-didodecanoylglycerol + PPi + H+ | cytosol | 2.7.7.41 | CDF07231.1 | -
7-methyl-3-oxo-octanoyl-ACP:NADP+ oxidoreductase | 7-methyl-3-oxo-octanoyl-ACP + NADPH + H+ <=> 7-methyl-3-hydroxy-octanoyl-ACP + NADP | cytosol | 1.1.1.0 | CDF06832.1 | -
aldehyde dehydrogenase (aminoacetaldehyde, NAD) | Aminoacetaldehyde + H2O + NAD => NADH + Glycine + 2 H+ | cytosol | - | CDF08407.1 | -
aminopeptidase | Ala-Leu + H2O => L-Alanine + L-Leucine | cytosol | 3.4.13.18 | CDF06732.1 or CDF08314.1 | -
FACOAL170(anteiso) | fa12 + ATP + CoA => fa12coa + PPi + AMP | cytosol | 6.2.1.3 | CDF08021.1 | -
Protein biosynthesis | => Protein biosynthesis | cytosol | - | CDF08115.1 or CDF06675.1 or CDF08433.1 or (CDF07872.1 and CDF08585.1 and CDF08196.1 and CDF08205.1 and CDF08114.1 and CDF08295.1 and CDF07434.1 and CDF08310.1 and CDF08308.1 and CDF07221.1 and CDF07909.1 and CDF08305.1 and CDF06359.1 and CDF06364.1 and CDF08317.1 and (CDF08006.1 or CDF07488.1) and CDF08299.1 and CDF07586.1 and CDF06360.1 and CDF08296.1 and CDF06614.1 and CDF08500.1 and CDF08292.1 and CDF08045.1 and CDF07050.1 and CDF06340.1 and CDF08302.1 and CDF06615.1 and CDF07134.1 and CDF06512.1 and CDF08282.1 and CDF08294.1 and CDF06613.1 and CDF08304.1 and CDF08180.1 and CDF08311.1 and CDF07066.1 and CDF08293.1 and CDF07084.1 and CDF08430.1 and (CDF06932.1 or CDF07908.1) and CDF08298.1 and CDF06437.1 and CDF08596.1 and CDF08301.1 and CDF07070.1 and CDF08434.1 and CDF08307.1 and CDF08306.1 and CDF08198.1 and CDF08534.1 and CDF07091.1 and CDF07826.1 and CDF08309.1 and CDF08321.1 and CDF08319.1 and CDF08445.1 and CDF08018.1 and CDF08535.1 and CDF07092.1 and CDF08318.1 and CDF08297.1 and CDF08100.1 and CDF08300.1 and CDF07432.1 and (CDF08303.1 or CDF08112.1)) | -
14-methyl-3-oxo-pentadecanoyl-ACP:NADP+ oxidoreductase | 14-methyl-3-oxo-pentadecanoyl-ACP + NADPH + H+ <=> 14-methyl-3-hydroxy-pentadecanoyl-ACP + NADP | cytosol | 1.1.1.0 | CDF06832.1 | -
stearoyl-UDP-glucosyltransferase (monoglucosyl) | 1,2-Diacyl-sn-glycerol dioctadecanoyl + UDP-glucose <=> Monoglucosyl-1,2 distearoylglycerol + UDP | cytosol | - | CDF08253.1 | -
stearoyl-UDP-glucosyltransferase (diglucosyl) | UDP-glucose + Monoglucosyl-1,2 distearoylglycerol <=> Diglucosyl-1,2 distearoylglycerol + UDP | cytosol | - | CDF08253.1 | -
stearoyl-lipoteichoic acid synthesis (n=24), linked, unsubstituted | 24 CDPglycerol + Diglucosyl-1,2 distearoylglycerol => 24 CMP + 24 H+ + Stearoyllipoteichoic acid (n=24), linked, unsubstituted | cytosol | 2.7.8.12 | - | -
stearoyl-lipoteichoic acid synthesis (n=24), linked, N-acetylglucosamine substituted | 24 UDP-N-acetylglucosamine + Stearoyllipoteichoic acid (n=24), linked, unsubstituted => 24 UDP + Stearoyllipoteichoic acid (n=24), linked, N-acetyl-D-glucosamine | cytosol | 2.7.8.- | - | -
stearoyl-lipoteichoic acid synthesis (n=24), linked, glucose substituted | 24 UDP-glucose + Stearoyllipoteichoic acid (n=24), linked, unsubstituted => 24 UDP + Stearoyllipoteichoic acid (n=24), linked, glucose substituted | cytosol | 2.4.1.52 | - | -
polyphosphate kinase | ATP + Phosphate <=> ADP + PPi | cytosol | 2.7.4.1 | CDF07805.1 | -
dTDP-6-deoxy-L-mannose:NADP+ 4-oxidoreductase | GDP-L-rhamnose + NADP <=> GDP-4-oxo-L-rhamnose + NADPH + H+ | cytosol | 1.1.1.133 | CDF07678.1 | -
6-methyl-3-oxo-octanoyl-ACP:NADP+ oxidoreductase | 6-methyl-3-oxo-octanoyl-ACP + NADPH + H+ <=> 6-methyl-3-hydroxy-octanoyl-ACP + NADP | cytosol | 1.1.1.0 | CDF06832.1 | -
aldehyde dehydrogenase (glyoxylate, NAD) | Glyoxalate + H2O + NAD <=> Oxalate + NADH + 2 H+ | cytosol | - | CDF08407.1 | -
CDP-diacylglycerol synthetase (n-C16:1) | 1,2-dihexadec-9-enoyl-sn-glycerol 3-phosphate + CTP => CDP-1,2-dihexadec-9-enoylglycerol + PPi + H+ | cytosol | 2.7.7.41 | CDF07231.1 | -
anteisopentadecanoyl-phosphatidate cytidylyltransferase | 1,2-dianteisopentadecanoyl-sn-glycerol 3-phosphate + CTP => PPi + H+ + CDP-1,2-dianteisopentadecanoylglycerol | cytosol | 2.7.7.41 | CDF07231.1 | -
12-methyl-3-oxo-tetra-decanoyl-ACP:NADP+ oxidoreductase | 12-methyl-3-oxo-tetra-decanoyl-ACP + NADPH + H+ <=> 12-methyl-3-hydroxy-tetra-decanoyl-ACP + NADP | cytosol | 1.1.1.0 | CDF06832.1 | -
Lysophospholipase L2 (2-acylglycerophosphoglycerol, n-C14:1) | 2-Acyl-sn-glycero-3-phosphoglycerol tetradec-7-enoyl + H2O => H+ + Glycerophosphoglycerol + tetradecenoate | cytosol | 3.1.1.5 | CDF08584.1 | -
14-methyl-3-oxo-hexa-decanoyl-ACP:NADP+ oxidoreductase | 14-methyl-3-oxo-hexa-decanoyl-ACP + NADPH + H+ <=> 14-methyl-3-hydroxy-hexa-decanoyl-ACP + NADP | cytosol | 1.1.1.0 | CDF06832.1 | -
Fructoselysine Kinase | ATP + fructoselysine => fructoselysine Phosphate + ADP | cytosol | - | CDF08493.1 | -
1-Deoxy-D-xylulose kinase | 1-Deoxy-D-xylulose + ATP => ADP + H+ + 1-deoxy-D-xylulose5-phosphate | cytosol | 2.7.1.- | CDF07793.1 | -
Maltodextrin glucosidase (dextrin) | Dextrin + 5 H2O => 6 D-Glucose | cytosol | - | CDF06517.1 | -
11-methyl-3-oxo-dodecanoyl-ACP:NADP+ oxidoreductase | 11-methyl-3-oxo-dodecanoyl-ACP + NADPH + H+ <=> 11-methyl-3-hydroxy-dodecanoyl-ACP + NADP | cytosol | 1.1.1.0 | CDF06832.1 | -
15-methyl-3-oxo-hexa-decanoyl-ACP:NADP+ oxidoreductase | 15-methyl-3-oxo-hexa-decanoyl-ACP + NADPH + H+ <=> 15-methyl-3-hydroxy-hexa-decanoyl-ACP + NADP | cytosol | 1.1.1.0 | CDF06832.1 | -
ATP:D-fructose 6-phosphotransferase | D-Fructose + ATP => ADP + H+ + D-fructose-6-phosphate | cytosol | 2.7.1.1, 2.7.1.4 | CDF06684.1 or CDF06470.1 | -
D-mannose-6-phosphate aldose-ketose-isomerase | D-mannose-6-phosphate <=> D-fructose-6-phosphate | cytosol | 5.3.1.8 | CDF07700.1 | -
D-glucose-6-phosphate aldose-ketose-isomerase | D-glucose-6-phosphate <=> D-fructose-6-phosphate | cytosol | 5.3.1.9 | CDF08733.1 | -
isoheptadecanoyl-UDP-glucosyltransferase (monoglucosyl) | 1,2-Diisoheptadecanoyl-sn-glycerol + UDP-glucose <=> Monoglucosyl-1,2 diisoheptadecanoylglycerol + UDP | cytosol | - | CDF08253.1 | -
isoheptadecanoyl-UDP-glucosyltransferase (diglucosyl) | UDP-glucose + Monoglucosyl-1,2 diisoheptadecanoylglycerol <=> Diglucosyl-1,2 diisoheptadecanoylglycerol + UDP | cytosol | - | CDF08253.1 | -
1-octadec-7-enoyl-sn-glycerol 3-phosphate O-acyltransferase (n-C18:1) | Octadecenoyl-ACP + H+ + 1-octadec-11-enoyl-sn-glycerol 3-phosphate => 1,2-dioctadec-11-enoyl-sn-glycerol 3-phosphate + ACP | cytosol | 2.3.1.51 | CDF08661.1 or CDF06121.1 | -
CDP-diacylglycerol synthetase (n-C18:1) | CTP + 1,2-dioctadec-11-enoyl-sn-glycerol 3-phosphate => PPi + H+ + CDP-1,2-dioctadec-11-enoylglycerol | cytosol | 2.7.7.41 | CDF07231.1 | -
anteisoheptadecanoyl-phosphatidate cytidylyltransferase | 1,2-dianteisoheptadecanoyl-sn-glycerol 3-phosphate + CTP => CDP-1,2-dianteisoheptadecanoylglycerol + PPi + H+ | cytosol | 2.7.7.41 | CDF07231.1 | -
teichuronic acid (n=45), unlinked, GalNAc-GlcA repeated | 45 UDP-N-acetyl-D-galactosamine + 45 UDPglucuronate <=> teichuronic acid (GlcA + GalNac, 45 repeating unit) + 45 UDP + 45 UMP | cytosol | - | CDF07115.1 | -
9-methyl-3-oxo-decanoyl-ACP:NADP+ oxidoreductase | 9-methyl-3-oxo-decanoyl-ACP + NADPH + H+ <=> 9-methyl-3-hydroxy-decanoyl-ACP + NADP | cytosol | 1.1.1.0 | CDF06832.1 | -
Lysophospholipase L2 (2-acylglycerophosphoethanolamine, n-C14:1) | 2-Acyl-sn-glycero-3-phosphoethanolamine tetradec-7-enoyl + H2O => H+ + Glycerophosphoethanolamine + tetradecenoate | cytosol | 3.1.1.5 | CDF08584.1 | -
FACOAL140(ISO) | fa1 + ATP + CoA => fa1coa + PPi + AMP | cytosol | 6.2.1.3 | CDF08021.1 | -
CDP-diacylglycerol synthetase (n-C16:0) | 1,2-dihexadecanoyl-sn-glycerol 3-phosphate + CTP => PPi + H+ + CDP-1,2-dihexadecanoylglycerol | cytosol | 2.7.7.41 | CDF07231.1 | -
PPTT | Isopentenyldiphosphate + pendp => PPi + H+ + all-trans-Hexaprenyl diphosphate | cytosol | 2.5.1.-, 2.5.1.33 | CDF08362.1 | -
trans-hexaprenyltranstransferase | Isopentenyldiphosphate + all-trans-Hexaprenyl diphosphate => all-trans-Heptaprenyl diphosphate + PPi + H+ | cytosol | 2.5.1.-, 2.5.1.30 | CDF08362.1 | -
rxn12008 | Isopentenyldiphosphate + all-trans-Heptaprenyl diphosphate => Farnesylfarnesylgeraniol + PPi + H+ | cytosol | 2.5.1.- | - | -
FACOAL170(ISO) | fa11 + ATP + CoA => fa11coa + PPi + AMP | cytosol | 6.2.1.3 | CDF08021.1 | -
Lysophospholipase L1 (2-acylglycerophosphoethanolamine, n-C18:0) (periplasm) | H2O + H+ + L-2-Lysophosphatidylethanolamine => Glycerophosphoethanolamine + ocdca | cytosol | 3.1.1.5 | CDF08584.1 | -
isohexadecanoyl-UDP-glucosyltransferase (monoglucosyl) | 1,2-Diisohexadecanoyl-sn-glycerol + UDP-glucose <=> UDP + Monoglucosyl-1,2 diisohexadecanoylglycerol | cytosol | - | CDF08253.1 | -
isohexadecanoyl-UDP-glucosyltransferase (diglucosyl) | Monoglucosyl-1,2 diisohexadecanoylglycerol + UDP-glucose <=> Diglucosyl-1,2 diisohexadecanoylglycerol + UDP | cytosol | - | CDF08253.1 | -
palmitoyl-UDP-glucosyltransferase (monoglucosyl) | 1,2-Diacyl-sn-glycerol dihexadecanoyl + UDP-glucose <=> UDP + Monoglucosyl-1,2 dipalmitoylglycerol | cytosol | - | CDF08253.1 | -
palmitoyl-UDP-glucosyltransferase (diglucosyl) | Monoglucosyl-1,2 dipalmitoylglycerol + UDP-glucose <=> Diglucosyl-1,2 dipalmitoylglycerol + UDP | cytosol | - | CDF08253.1 | -
FACOAL150(ISO) | fa3 + ATP + CoA => fa3coa + PPi + AMP | cytosol | 6.2.1.3 | CDF08021.1 | -
isopentadecanoyl-phosphatidate cytidylyltransferase | 1,2-diisopentadecanoyl-sn-glycerol 3-phosphate + CTP => PPi + H+ + CDP-1,2-diisopentadecanoylglycerol | cytosol | 2.7.7.41 | CDF07231.1 | -
Lysophospholipase L2 (2-acylglycerophosphotidate, n-C14:1) | 2-tetradec-7-enoyl-sn-glycerol 3-phosphate + H2O => 2 H+ + Glycerol-3-phosphate + tetradecenoate | cytosol | 3.1.1.5 | CDF08584.1 | -
murein D,D-endopeptidase (murein4px4px4p) (periplasm) | three disacharide linked murein units (tetrapeptide crosslinked tetrapeptide (A2pm->D-ala) & tetrapeptide corsslinked tetrapeptide (A2pm->D-ala)) (middle of chain) + H2O <=> three disacharide linked murein units (tetrapeptide crosslinked tetrapeptide (A2pm->D-ala), one uncrosslinked tetrapaptide) (middle of chain) | cytosol | - | CDF06041.1 or CDF06796.1 or CDF08657.1 or CDF07177.1 or CDF07600.1 or CDF08652.1 | -
3-(indol-3-yl)pyruvate:ferredoxin oxidoreductase (decarboxylating,CoA-indole-acetylating) | Indolepyruvate + Oxidizedferredoxin + CoA <=> S-2-(Indol-3-yl)acetyl-CoA + Reducedferredoxin + CO2 | cytosol | 1.2.7.8 | CDF06329.1 or CDF08753.1 or CDF06330.1 or CDF08754.1 | -
6-methyl-3-oxo-heptanoyl-ACP:NADP+ oxidoreductase | 6-methyl-3-oxo-heptanoyl-ACP + NADPH + H+ <=> 6-methyl-3-hydroxy-heptanoyl-ACP + NADP | cytosol | 1.1.1.0 | CDF06832.1 | -
isopentadecanoyl-UDP-glucosyltransferase (monoglucosyl) | 1,2-Diisopentadecanoyl-sn-glycerol + UDP-glucose <=> UDP + Monoglucosyl-1,2 diisopentadecanoylglycerol | cytosol | - | CDF08253.1 | -
isopentadecanoyl-UDP-glucosyltransferase (diglucosyl) | Monoglucosyl-1,2 diisopentadecanoylglycerol + UDP-glucose <=> Diglucosyl-1,2 diisopentadecanoylglycerol + UDP | cytosol | - | CDF08253.1 | -
8-methyl-3-oxo-decanoyl-ACP:NADP+ oxidoreductase | 8-methyl-3-oxo-decanoyl-ACP + NADPH + H+ <=> 8-methyl-3-hydroxy-decanoyl-ACP + NADP | cytosol | 1.1.1.0 | CDF06832.1 | -
4-methyl-3-oxo-hexanoyl-ACP:NADP+ oxidoreductase | 4-methyl-3-oxo-hexanoyl-ACP + NADPH + H+ <=> 4-methyl-3-hydroxy-hexanoyl-ACP + NADP | cytosol | 1.1.1.0 | CDF06832.1 | -
myristoyl-UDP-glucosyltransferase (monoglucosyl) | 1,2-Diacyl-sn-glycerol ditetradecanoyl + UDP-glucose <=> UDP + Monoglucosyl-1,2 dimyristoylglycerol | cytosol | - | CDF08253.1 | -
myristoyl-UDP-glucosyltransferase (diglucosyl) | Monoglucosyl-1,2 dimyristoylglycerol + UDP-glucose <=> Diglucosyl-1,2 dimyristoylglycerol + UDP | cytosol | - | CDF08253.1 | -
Cystathionine L-homocysteine-lyase (deaminating) | H2O + Cystathionine => NH3 + Pyruvate + Homocysteine | cytosol | 4.4.1.8 | CDF06374.1 | -
isoheptadecanoyl-phosphatidate cytidylyltransferase | 1,2-diisoheptadecanoyl-sn-glycerol 3-phosphate + CTP => PPi + H+ + CDP-1,2-diisoheptadecanoylglycerol | cytosol | 2.7.7.41 | CDF07231.1 | -
10-methyl-3-oxo-dodecanoyl-ACP:NADP+ oxidoreductase | 10-methyl-3-oxo-dodecanoyl-ACP + NADPH + H+ <=> 10-methyl-3-hydroxy-dodecanoyl-ACP + NADP | cytosol | 1.1.1.0 | CDF06832.1 | -
12-methyl-3-oxo-tridecanoyl-ACP:NADP+ oxidoreductase | 12-methyl-3-oxo-tridecanoyl-ACP + NADPH + H+ <=> 12-methyl-3-hydroxy-tridecanoyl-ACP + NADP | cytosol | 1.1.1.0 | CDF06832.1 | -
polyphosphate kinase | ATP + PPi + H+ <=> ADP + Triphosphate | cytosol | 2.7.4.1 | CDF07805.1 | -
adenylate kinase (Inorganic triphosphate) | Triphosphate + AMP <=> ADP + PPi | cytosol | - | CDF08313.1 | -
Nucleoside triphosphate pyrophosphorylase (dttp) | H2O + TTP => PPi + 2 H+ + dTMP | cytosol | 3.6.1.- | CDF06713.1 | -
(S)-2-Aceto-2-hydroxybutanoate pyruvate-lyase (carboxylating) | 2-Oxobutyrate + 2-Hydroxyethyl-ThPP <=> TPP + 2-Aceto-2-hydroxybutanoate | cytosol | 2.2.1.6 | (CDF08355.1 or CDF08354.1) and (CDF07172.1 or CDF08353.1 or CDF07768.1) | -
rxn04132 | 5-Hydroxyisourate + H2O => CO2 + H+ + (R)-Allantoin | cytosol | - | - | -
rxn04133 | H2O + 5-Hydroxyisourate => Allantoin + CO2 + H+ | cytosol | - | - | -
RXN-13329 | NH3 + Glyoxalate => Iminoglycine + H2O | cytosol | - | - | -
O-Succinylbenzoyl-CoA 1,4-dihydroxy-2-naphthoate-lyase | Succinylbenzoyl-CoA => CoA + 1-4-Dihydroxy-2-naphthoate | cytosol | 4.1.3.36 | - | -
TECA4S | H2O + 30 UDP-glucose + 30 UDP-N-acetyl-D-galactosamine => 30 UDP + 30 H+ + 30 UMP + tcam | cytosol | - | - | -
rxn11511 | H2O + Fructoselysine 6-phosphate => L-Lysine + H+ + D-glucose-6-phosphate | cytosol | 3.5.-.- | - | -
diacylglycerol kinase (n-C18:0) | ATP + 1,2-Diacyl-sn-glycerol dioctadecanoyl => ADP + 1,2-dioctadecanoyl-sn-glycerol 3-phosphate | cytosol | 2.7.1.107 | - | -
CDP-diacylglycerol synthetase (n-C18:0) | 1,2-dioctadecanoyl-sn-glycerol 3-phosphate + CTP => CDP-1,2-dioctadecanoylglycerol + PPi + H+ | cytosol | 2.7.7.41 | CDF07231.1 | -
Adenosine 3',5'-bisphosphate 3'-phosphohydrolase | H2O + Adenosine 3-5-bisphosphate => Phosphate + AMP | cytosol | 3.1.3.7 | - | -
CDP-glycerol:poly(glycerophosphate) glycerophosphotransferase | 45 CDPglycerol + N-Acetyl-beta-D-mannosaminyl-1,4-N-acetyl-D- glucosaminyldiphosphoundecaprenol => 45 CMP + 45 H+ + Prenol-45n teichoic acid | cytosol | 2.7.8.12 | - | -
Poly(glycerol-phosphate) alpha-glucosyltransferase | 45 UDP-glucose + Prenol-45n teichoic acid => 45 UDP + Prenol-45n teichoic acid-glucose substituted | cytosol | 2.4.1.52 | - | -
uridine phosphorylase | Phosphate + Deoxyuridine => Uracil + Ribose 1-phosphate | cytosol | - | - | -
RXN-7678 | NADP + Chlorophyll b => NADPH + O2 + 7(1)-Hydroxychlorophyll a | cytosol | - | - | -
biotin-carboxyl-carrier-protein:carbon-dioxide ligase (ADP-forming) | H2CO3 + Holo-[carboxylase] + ATP => Carboxybiotin-carboxyl-carrier protein + ADP + Phosphate + H+ | cytosol | 6.3.4.14 | CDF07331.1 | -
Acetyl-CoA:carbon-dioxide ligase (ADP-forming) | Acetyl-CoA + Carboxybiotin-carboxyl-carrier protein => Malonyl-CoA + Holo-[carboxylase] | cytosol | 6.4.1.2 | CDF08651.1 and CDF08651.1 | -
NADH dehydrogenase (menaquinone-8 & 0 protons) | Menaquinone 8 + NADH + H+ => Menaquinol 8 + NAD | cytosol | 1.6.5.3 | CDF07747.1 | -
quinone reductase | 2-Demethylmenaquinone 8 + NADH + H+ => 2-Demethylmenaquinol 8 + NAD | cytosol | 1.6.5.2, 1.6.5.3 | CDF07747.1 | -
fumarate reductase | Fumarate + 2-Demethylmenaquinol 8 => Succinate + 2-Demethylmenaquinone 8 | cytosol | 1.3.99.1 | - | -
S-adenosylmethione:2-demethylmenaquinone methyltransferase | S-Adenosyl-L-methionine + 2-Demethylmenaquinone 8 => S-Adenosyl-homocysteine + H+ + Menaquinone 8 | cytosol | - | - | -
L-Lactate dehydrogenase (menaquinone) | L-Lactate + Menaquinone 8 => Pyruvate + Menaquinol 8 | cytosol | 1.1.2.3 | CDF07754.1 or CDF06381.1 | -